KBase model GCF_000022725.1: Thiamine metabolism
Organism: Bartonella grahamii as4aup
7 reactions and 6 genes.
The model file names no subsystems; reactions are grouped by the subsystem or pathway that their identifiers have in BiGG, VMH, KEGG or MetaCyc, so a group may be only a fragment of its pathway.

reaction | equation | compartment | EC | gene rule | PMID
ATP:4-amino-5-hydroxymethyl-2-methylpyrimidine 5-phosphotransferase | ATP + Toxopyrimidine ⇌ ADP + H+ + 4-Amino-5-phosphomethyl-2-methylpyrimidine | cytosol | 2.7.1.49 | BGR_RS02720 and BGR_RS09675 | -
ATP:4-amino-2-methyl-5-phosphomethylpyrimidine phosphotransferase | ATP + H+ + 4-Amino-5-phosphomethyl-2-methylpyrimidine ⇌ ADP + 4-Amino-2-methyl-5-diphosphomethylpyrimidine | cytosol | 2.7.4.7 | BGR_RS02720 and BGR_RS09675 | -
2-methyl-4-amino-5-hydroxymethylpyrimidine-diphosphate:4-methyl-5-(2-phosphoethyl)-thiazole 2-methyl-4-aminopyridine-5-methenyltransferase | 4-Methyl-5--2-phosphoethyl-thiazole + 4-Amino-2-methyl-5-diphosphomethylpyrimidine ⇌ PPi + Thiamine phosphate | cytosol | 2.5.1.3 | BGR_RS02725 | -
ATP:thiamin-phosphate phosphotransferase | ATP + H+ + Thiamine phosphate → ADP + TPP | cytosol | 2.7.4.16 | - | -
ATP:thiamine diphosphotransferase | ATP + Thiamin ⇌ AMP + TPP + H+ | cytosol | 2.7.6.2 | BGR_RS09040 | -
glycine oxidase | Glycine → 3 H+ + Iminoglycine | cytosol | 1.4.3.19 | BGR_RS02740 | -
1-Deoxy-D-xylulose-5-phosphate pyruvate-lyase (carboxylating) | Pyruvate + H+ + Glyceraldehyde3-phosphate → CO2 + 1-deoxy-D-xylulose5-phosphate | cytosol | 2.2.1.7 | BGR_RS02245 | -

Genes: BGR_RS02725, BGR_RS02720, BGR_RS09675, BGR_RS02740, BGR_RS09040, BGR_RS02245